filtered-Reactions.tbl (DriesClose/Validation-PaRMMoSaHN): pyridine nucleotide cycling (plants)
Organism: an organism or community that the file does not name
8 reactions and 6 genes.

reaction | equation | compartment | EC | gene rule | PMID
NAD+ phosphohydrolase | H2O + NAD -> 2 H+ + AMP + Nicotinamide ribonucleotide | cytosol | 3.6.1.23, 3.6.1.9, 3.6.1.19 | OCPOBL_10975 or OCPOBL_10980 | -
deamido-NAD+:ammonia ligase (AMP-forming) | NH3 + ATP + Deamido-NAD -> 2 H+ + NAD + AMP + PPi | cytosol | 6.3.5.1 | OCPOBL_24195 | -
Deamido-NAD+:L-glutamine amido-ligase (AMP-forming) | H2O + ATP + L-Glutamine + Deamido-NAD -> 2 H+ + NAD + L-Glutamate + AMP + PPi | cytosol | 6.3.5.1 | OCPOBL_24195 | -
Uridine ribohydrolase | H2O + Uridine <-> Uracil + D-Ribose | cytosol | 3.2.2.3 | OCPOBL_08565 or OCPOBL_25290 | -
Uridine ribohydrolase | H2O + Uridine <-> Uracil + beta-D-Ribofuranose | cytosol | 3.2.2.3 | OCPOBL_08565 or OCPOBL_25290 | -
Nicotinate D-ribonucleotide:diphosphate phosphoribosyltransferase | PRPP + Niacin -> PPi + Nicotinate ribonucleotide | cytosol | 6.3.4.21, 2.4.2.11 | OCPOBL_20285 | -
Deamino-NAD+ nucleotidohydrolase | H2O + Deamido-NAD -> 2 H+ + AMP + Nicotinate ribonucleotide | cytosol | 3.6.1.23, 3.6.1.9, 3.6.1.19 | OCPOBL_10975 or OCPOBL_10980 | -
nicotinic acid mononucleotide pyrophosphorylase | H2O + ATP + PRPP + Niacin -> H+ + ADP + Phosphate + PPi + Nicotinate ribonucleotide | cytosol | 6.3.4.21, 2.4.2.11 | OCPOBL_20285 | -